Cyanoamino acid metabolism in Natrinema pellirubrum (strain DSM 15624 / JCM 10476 / NCIMB 786)
Subsystem of Path2Models BMID000000142213, a genome-scale metabolic model of Natrinema pellirubrum (strain DSM 15624 / JCM 10476 / NCIMB 786). It holds 3 reactions and 6 genes.
The model assigns no subsystems; reactions are grouped by the KEGG pathway of their KEGG reaction, so a group may be only a fragment of its pathway. Arrows are two-way because the pipeline did not curate directions.

reaction | equation | compartment | EC | gene rule | PMID
5,10-Methylenetetrahydrofolate:glycine hydroxymethyltransferase | (6R)-5,10-methylenetetrahydrofolate + H2O + glycine <=> L-serine + (6S)-5,6,7,8-tetrahydrofolate | intracellular | 2.1.2.1 | glyA [Natpe_2511] or ygfZ [Natpe_0431] or gcvT [Natpe_1564] | -
L-Asparagine amidohydrolase | NH4(+) + L-aspartate(1-) <=> L-asparagine zwitterion + H2O | intracellular | 3.5.1.1, 3.5.1.38, 3.5.5.4 | NATPE_RS16690 [Natpe_3529] or NATPE_RS11230 [Natpe_2388] or NATPE_RS14315 [Natpe_3035] | -
L-aspartate:ammonia ligase (AMP-forming) | H(+) + diphosphate(3-) + AMP + L-asparagine zwitterion <=> NH4(+) + ATP + L-aspartate(1-) | intracellular | 6.3.1.1, 6.3.5.4 | NATPE_RS11230 [Natpe_2388] or NATPE_RS14315 [Natpe_3035] or NATPE_RS16690 [Natpe_3529] | -